ricinoleate biosynthesis in an organism or community that the file does not name
Subsystem of L_lactis_NZ9000 (DriesClose/Validation-PaRMMoSaHN), a genome-scale metabolic model of an organism or community that the file does not name. It holds 4 reactions and 1 gene.

- CDPcholine + 1,2-Diacyl-sn-glycerol => H+ + CMP + Lecithin in the cytosol. CDP-choline:1,2-diacyl-sn-glycerol cholinephosphotransferase (EC 2.7.8.2, 2.7.8.16), encoded by KDHFCO_10255.
- CDPcholine + 1-Alkyl-2-acetyl-sn-glycerol <=> H+ + CMP + 2-Acetyl-1-alkyl-sn-glycero-3-phosphocholine in the cytosol. CDP-choline:1-alkyl-2-acetylglycerol cholinephosphotransferase (EC 2.7.8.2, 2.7.8.16), encoded by KDHFCO_10255.
- CMP-2-trimethylaminoethylphosphonate + 1,2-Diacyl-sn-glycerol <=> H+ + CMP + Diacylglyceryl-2-trimethylaminoethylphosphonate in the cytosol. CMP-N-trimethyl-2-aminoethylphosphonate:1,2-diacylglycerol cholinephosphotransferase (EC 2.7.8.2, 2.7.8.16), encoded by KDHFCO_10255.
- CDPcholine + 1-Alkyl-2-acylglycerol <=> H+ + CMP + 1-Radyl-2-acyl-sn-glycero-3-phosphocholine in the cytosol. rxn07266 (EC 2.7.8.2, 2.7.8.16), encoded by KDHFCO_10255.